Metabolic pathways - Lelliottia jeotgali (part 3 of 10)
KEGG pathway lef01100
Organism: Lelliottia jeotgali (Prokaryotes > Bacteria > Enterobacteria > Lelliottia)
The steps and any description are KEGG's general ones. This genome's genes are matched to them by orthology.

[Menaquinone biosynthesis, chorismate (+ polyprenyl-PP) => menaquinol (module M00116, complete in this genome)]
7) 1,4-Dihydroxy-2-naphthoyl-CoA <=> 1,4-Dihydroxy-2-naphthoate. 1,4-Dihydroxy-2-naphthoyl-CoA + H2O <=> 1,4-Dihydroxy-2-naphthoate + CoA (R07262, EC 3.1.2.28). Catalysed by 1,4-dihydroxy-2-naphthoyl-CoA hydrolase: LJPFL01_1784.
8) 1,4-Dihydroxy-2-naphthoate + all-trans-Polyprenyl diphosphate <=> Demethylmenaquinol. all-trans-Polyprenyl diphosphate + 1,4-Dihydroxy-2-naphthoate <=> Demethylmenaquinol + Diphosphate + CO2 (R10757, EC 2.5.1.74). Catalysed by 1,4-dihydroxy-2-naphthoate polyprenyltransferase: LJPFL01_4171.
9) Demethylmenaquinol <=> Menaquinol. Demethylmenaquinol + S-Adenosyl-L-methionine <=> Menaquinol + S-Adenosyl-L-homocysteine (R09736, EC 2.1.1.163). Catalysed by demethylmenaquinone methyltransferase / 2-methoxy-6-polyprenyl-1,4-benzoquinol methylase: LJPFL01_4076.

[Ubiquinone biosynthesis, prokaryotes, chorismate (+ polyprenyl-PP) => ubiquinol (module M00117, complete in this genome)]
1) Chorismate <=> 4-Hydroxybenzoate. 4-Hydroxybenzoate + Pyruvate <=> Chorismate (R01302, EC 4.1.3.40). Catalysed by chorismate lyase: LJPFL01_0243.
2) 4-Hydroxybenzoate + all-trans-Polyprenyl diphosphate <=> 4-Hydroxy-3-polyprenylbenzoate. all-trans-Polyprenyl diphosphate + 4-Hydroxybenzoate <=> 4-Hydroxy-3-polyprenylbenzoate + Diphosphate (R05000, EC 2.5.1.39). Catalysed by 4-hydroxybenzoate polyprenyltransferase: LJPFL01_0244.
3) 4-Hydroxy-3-polyprenylbenzoate <=> 2-Polyprenylphenol. 2-Polyprenylphenol + CO2 <=> 4-Hydroxy-3-polyprenylbenzoate (R04985, EC 4.1.1.98). Catalysed by 4-hydroxy-3-polyprenylbenzoate decarboxylase: LJPFL01_4068; flavin prenyltransferase: LJPFL01_2933.
4) 2-Polyprenylphenol <=> 2-Polyprenyl-6-hydroxyphenol. 2-Polyprenylphenol + NADPH + H+ + Oxygen <=> 2-Polyprenyl-6-hydroxyphenol + NADP+ + H2O (R08768, EC 1.14.13.240). Catalysed by 2-polyprenylphenol 6-hydroxylase: LJPFL01_3401.
5) 2-Polyprenyl-6-hydroxyphenol <=> 2-Polyprenyl-6-methoxyphenol. 2-Polyprenyl-6-hydroxyphenol + S-Adenosyl-L-methionine <=> 2-Polyprenyl-6-methoxyphenol + S-Adenosyl-L-homocysteine (R08769, EC 2.1.1.222). Catalysed by 2-polyprenyl-6-hydroxyphenyl methylase / 3-demethylubiquinone-9 3-methyltransferase: LJPFL01_2871.
6) 2-Polyprenyl-6-methoxyphenol <=> 2-Methoxy-6-all-trans-polyprenyl-1,4-benzoquinol. 2-Polyprenyl-6-methoxyphenol + Oxygen <=> 2-Methoxy-6-all-trans-polyprenyl-1,4-benzoquinol + H2O (R12658, EC 1.14.13.-). Catalysed by 2-octaprenyl-6-methoxyphenol hydroxylase: LJPFL01_3402.
7) 2-Methoxy-6-all-trans-polyprenyl-1,4-benzoquinol <=> 5-Methoxy-2-methyl-3-(all-trans-polyprenyl)benzene-1,4-diol. S-Adenosyl-L-methionine + 2-Methoxy-6-all-trans-polyprenyl-1,4-benzoquinol <=> S-Adenosyl-L-homocysteine + 5-Methoxy-2-methyl-3-(all-trans-polyprenyl)benzene-1,4-diol (R09737, EC 2.1.1.201). Catalysed by demethylmenaquinone methyltransferase / 2-methoxy-6-polyprenyl-1,4-benzoquinol methylase: LJPFL01_4076.
8) 5-Methoxy-2-methyl-3-(all-trans-polyprenyl)benzene-1,4-diol <=> 3-Demethylubiquinol. 5-Methoxy-2-methyl-3-(all-trans-polyprenyl)benzene-1,4-diol + Reduced acceptor + Oxygen <=> 3-Demethylubiquinol + Acceptor + H2O (R12067, EC 1.14.99.60). Catalysed by 3-demethoxyubiquinol 3-hydroxylase: LJPFL01_1242.
9) 3-Demethylubiquinol <=> Ubiquinol. S-Adenosyl-L-methionine + 3-Demethylubiquinol <=> S-Adenosyl-L-homocysteine + Ubiquinol (R12657, EC 2.1.1.64). Catalysed by 2-polyprenyl-6-hydroxyphenyl methylase / 3-demethylubiquinone-9 3-methyltransferase: LJPFL01_2871.

[C5 isoprenoid biosynthesis, non-mevalonate pathway (module M00096, complete in this genome)]
1) D-Glyceraldehyde 3-phosphate + Pyruvate <=> 1-Deoxy-D-xylulose 5-phosphate. Pyruvate + D-Glyceraldehyde 3-phosphate <=> 1-Deoxy-D-xylulose 5-phosphate + CO2 (R05636, EC 2.2.1.7). Catalysed by 1-deoxy-D-xylulose-5-phosphate synthase: LJPFL01_0965.
2) 1-Deoxy-D-xylulose 5-phosphate <=> 2-C-Methyl-D-erythritol 4-phosphate. 2-C-Methyl-D-erythritol 4-phosphate + NADP+ <=> 1-Deoxy-D-xylulose 5-phosphate + NADPH + H+ (R05688, EC 1.1.1.267). Catalysed by 1-deoxy-D-xylulose-5-phosphate reductoisomerase: LJPFL01_0800.
3) 2-C-Methyl-D-erythritol 4-phosphate <=> 4-(Cytidine 5'-diphospho)-2-C-methyl-D-erythritol. 2-C-Methyl-D-erythritol 4-phosphate + CTP <=> 4-(Cytidine 5'-diphospho)-2-C-methyl-D-erythritol + Diphosphate (R05633, EC 2.7.7.60). Catalysed by 2-C-methyl-D-erythritol 4-phosphate cytidylyltransferase: LJPFL01_3267.
4) 4-(Cytidine 5'-diphospho)-2-C-methyl-D-erythritol <=> 2-Phospho-4-(cytidine 5'-diphospho)-2-C-methyl-D-erythritol. 4-(Cytidine 5'-diphospho)-2-C-methyl-D-erythritol + ATP <=> 2-Phospho-4-(cytidine 5'-diphospho)-2-C-methyl-D-erythritol + ADP (R05634, EC 2.7.1.148). Catalysed by 4-diphosphocytidyl-2-C-methyl-D-erythritol kinase: LJPFL01_2376.
5) 2-Phospho-4-(cytidine 5'-diphospho)-2-C-methyl-D-erythritol <=> 2-C-Methyl-D-erythritol 2,4-cyclodiphosphate. 2-Phospho-4-(cytidine 5'-diphospho)-2-C-methyl-D-erythritol <=> 2-C-Methyl-D-erythritol 2,4-cyclodiphosphate + CMP (R05637, EC 4.6.1.12). Catalysed by 2-C-methyl-D-erythritol 2,4-cyclodiphosphate synthase: LJPFL01_3266.
6) 2-C-Methyl-D-erythritol 2,4-cyclodiphosphate <=> 1-Hydroxy-2-methyl-2-butenyl 4-diphosphate. 2-C-Methyl-D-erythritol 2,4-cyclodiphosphate + 2 Reduced ferredoxin <=> 1-Hydroxy-2-methyl-2-butenyl 4-diphosphate + H2O + 2 Oxidized ferredoxin (R08689, EC 1.17.7.1). Catalysed by (E)-4-hydroxy-3-methylbut-2-enyl-diphosphate synthase: LJPFL01_3055. Alternatively: 1-Hydroxy-2-methyl-2-butenyl 4-diphosphate + H2O + Oxidized flavodoxin <=> 2-C-Methyl-D-erythritol 2,4-cyclodiphosphate + Reduced flavodoxin (R10859, EC 1.17.7.3). Catalysed by (E)-4-hydroxy-3-methylbut-2-enyl-diphosphate synthase: LJPFL01_3055.
7) 1-Hydroxy-2-methyl-2-butenyl 4-diphosphate <=> Isopentenyl diphosphate. 1-Hydroxy-2-methyl-2-butenyl 4-diphosphate + 2 Reduced ferredoxin + 2 H+ <=> Isopentenyl diphosphate + 2 Oxidized ferredoxin + H2O (R05884, EC 1.17.7.4). Catalysed by 4-hydroxy-3-methylbut-2-en-1-yl diphosphate reductase: LJPFL01_0665.
8) Isopentenyl diphosphate <=> Dimethylallyl diphosphate (R01123, EC 5.3.3.2). Catalysed by isopentenyl-diphosphate Delta-isomerase: LJPFL01_3382.

[Phenylacetate degradation, phenylaxetate => acetyl-CoA/succinyl-CoA (module M00878, complete in this genome)]
1) Phenylacetic acid <=> Phenylacetyl-CoA. ATP + Phenylacetic acid + CoA <=> AMP + Diphosphate + Phenylacetyl-CoA (R02539, EC 6.2.1.30). Catalysed by phenylacetate-CoA ligase: LJPFL01_2010.
2) Phenylacetyl-CoA <=> 2-(1,2-Epoxy-1,2-dihydrophenyl)acetyl-CoA. Phenylacetyl-CoA + Oxygen + NADPH + H+ <=> 2-(1,2-Epoxy-1,2-dihydrophenyl)acetyl-CoA + H2O + NADP+ (R09838, EC 1.14.13.149). Catalysed by ring-1,2-phenylacetyl-CoA epoxidase subunit PaaA: LJPFL01_2000; ring-1,2-phenylacetyl-CoA epoxidase subunit PaaB: LJPFL01_2001; ring-1,2-phenylacetyl-CoA epoxidase subunit PaaC: LJPFL01_2002; ring-1,2-phenylacetyl-CoA epoxidase subunit PaaD: LJPFL01_2003; ring-1,2-phenylacetyl-CoA epoxidase subunit PaaE: LJPFL01_2004.
3) 2-(1,2-Epoxy-1,2-dihydrophenyl)acetyl-CoA <=> 2-Oxepin-2(3H)-ylideneacetyl-CoA (R09837, EC 5.3.3.18). Catalysed by 2-(1,2-epoxy-1,2-dihydrophenyl)acetyl-CoA isomerase: LJPFL01_2006.
4) 2-Oxepin-2(3H)-ylideneacetyl-CoA <=> 3-Oxo-5,6-dehydrosuberyl-CoA semialdehyde. 2-Oxepin-2(3H)-ylideneacetyl-CoA + H2O <=> 3-Oxo-5,6-dehydrosuberyl-CoA semialdehyde (R09836, EC 3.3.2.12). Catalysed by oxepin-CoA hydrolase / 3-oxo-5,6-dehydrosuberyl-CoA semialdehyde dehydrogenase: LJPFL01_1999.
5) 3-Oxo-5,6-dehydrosuberyl-CoA semialdehyde <=> 3-Oxo-5,6-dehydrosuberyl-CoA. 3-Oxo-5,6-dehydrosuberyl-CoA semialdehyde + NADP+ + H2O <=> 3-Oxo-5,6-dehydrosuberyl-CoA + NADPH + H+ (R09820, EC 1.2.1.91). Catalysed by oxepin-CoA hydrolase / 3-oxo-5,6-dehydrosuberyl-CoA semialdehyde dehydrogenase: LJPFL01_1999.
6) 3-Oxo-5,6-dehydrosuberyl-CoA <=> 5-Carboxy-2-pentenoyl-CoA. 3-Oxo-5,6-dehydrosuberyl-CoA + CoA <=> 5-Carboxy-2-pentenoyl-CoA + Acetyl-CoA (R09839, EC 2.3.1.223). Catalysed by 3-oxo-5,6-didehydrosuberyl-CoA/3-oxoadipyl-CoA thiolase: LJPFL01_2009; 2-(1,2-epoxy-1,2-dihydrophenyl)acetyl-CoA isomerase: LJPFL01_2006.
7) 5-Carboxy-2-pentenoyl-CoA <=> (3S)-3-Hydroxyadipyl-CoA. 5-Carboxy-2-pentenoyl-CoA + H2O <=> (3S)-3-Hydroxyadipyl-CoA (R06942, EC 4.2.1.17). Catalysed by enoyl-CoA hydratase: LJPFL01_2005; 3-hydroxyacyl-CoA dehydrogenase / enoyl-CoA hydratase / 3-hydroxybutyryl-CoA epimerase: LJPFL01_2956; 3-hydroxyacyl-CoA dehydrogenase / enoyl-CoA hydratase / 3-hydroxybutyryl-CoA epimerase / enoyl-CoA isomerase: LJPFL01_4065.
8) (3S)-3-Hydroxyadipyl-CoA <=> 3-Oxoadipyl-CoA. (3S)-3-Hydroxyadipyl-CoA + NAD+ <=> 3-Oxoadipyl-CoA + NADH + H+ (R06941, EC 1.1.1.157, 1.1.1.35). Catalysed by 3-hydroxybutyryl-CoA dehydrogenase: LJPFL01_2007; 3-hydroxyacyl-CoA dehydrogenase / enoyl-CoA hydratase / 3-hydroxybutyryl-CoA epimerase: LJPFL01_2956; 3-hydroxyacyl-CoA dehydrogenase / enoyl-CoA hydratase / 3-hydroxybutyryl-CoA epimerase / enoyl-CoA isomerase: LJPFL01_4065.
9) 3-Oxoadipyl-CoA <=> Succinyl-CoA. Succinyl-CoA + Acetyl-CoA <=> CoA + 3-Oxoadipyl-CoA (R00829, EC 2.3.1.16, 2.3.1.174). Catalysed by acetyl-CoA acyltransferase: LJPFL01_2957, LJPFL01_4066; 3-oxo-5,6-didehydrosuberyl-CoA/3-oxoadipyl-CoA thiolase: LJPFL01_2009.

[Thiamine biosynthesis, prokaryotes, AIR (+ DXP/tyrosine) => TMP/TPP (module M00127, complete in this genome)]
1) Sulfur-carrier protein <=> Adenylyl-[sulfur-carrier protein]. Sulfur-carrier protein + ATP <=> Adenylyl-[sulfur-carrier protein] + Diphosphate (R07459, EC 2.7.7.73). Catalysed by sulfur carrier protein ThiS adenylyltransferase: LJPFL01_0205.
2) Adenylyl-[sulfur-carrier protein] <=> Thiocarboxy-[sulfur-carrier protein]. [Enzyme]-S-sulfanylcysteine + Adenylyl-[sulfur-carrier protein] + Reduced acceptor <=> AMP + Thiocarboxy-[sulfur-carrier protein] + [Enzyme]-cysteine + Acceptor (R07461, EC 2.8.1.4). Catalysed by tRNA uracil 4-sulfurtransferase: LJPFL01_0968.
3) New starting compound: L-Tyrosine <=> Iminoglycine. L-Tyrosine + S-Adenosyl-L-methionine + Reduced acceptor <=> Iminoglycine + 4-Cresol + 5'-Deoxyadenosine + L-Methionine + Acceptor (R10246, EC 4.1.99.19). Catalysed by 2-iminoacetate synthase: LJPFL01_0202.
4) 1-Deoxy-D-xylulose 5-phosphate + Iminoglycine + Thiocarboxy-[sulfur-carrier protein] <=> 2-[(2R,5Z)-2-Carboxy-4-methylthiazol-5(2H)-ylidene]ethyl phosphate. 1-Deoxy-D-xylulose 5-phosphate + Iminoglycine + Thiocarboxy-[sulfur-carrier protein] <=> 2-[(2R,5Z)-2-Carboxy-4-methylthiazol-5(2H)-ylidene]ethyl phosphate + Sulfur-carrier protein + 2 H2O (R10247, EC 2.8.1.10). Catalysed by thiazole synthase: LJPFL01_0203.
5) 2-[(2R,5Z)-2-Carboxy-4-methylthiazol-5(2H)-ylidene]ethyl phosphate <=> 2-(2-Carboxy-4-methylthiazol-5-yl)ethyl phosphate. Reaction R09977. No gene is listed for this step.
6) New starting compound: Aminoimidazole ribotide <=> 4-Amino-2-methyl-5-(phosphooxymethyl)pyrimidine. Aminoimidazole ribotide + S-Adenosyl-L-methionine <=> 4-Amino-2-methyl-5-(phosphooxymethyl)pyrimidine + 5'-Deoxyadenosine + L-Methionine + Formate + CO (R03472, EC 4.1.99.17). Catalysed by phosphomethylpyrimidine synthase: LJPFL01_0207.
7) 4-Amino-2-methyl-5-(phosphooxymethyl)pyrimidine <=> 4-Amino-5-hydroxymethyl-2-methylpyrimidine diphosphate. ATP + 4-Amino-2-methyl-5-(phosphooxymethyl)pyrimidine <=> ADP + 4-Amino-5-hydroxymethyl-2-methylpyrimidine diphosphate (R04509, EC 2.7.4.7). Catalysed by hydroxymethylpyrimidine/phosphomethylpyrimidine kinase: LJPFL01_2771.
8) 4-Amino-5-hydroxymethyl-2-methylpyrimidine diphosphate + 2-(2-Carboxy-4-methylthiazol-5-yl)ethyl phosphate <=> Thiamin monophosphate. 4-Amino-5-hydroxymethyl-2-methylpyrimidine diphosphate + 2-(2-Carboxy-4-methylthiazol-5-yl)ethyl phosphate <=> Thiamin monophosphate + Diphosphate + CO2 (R10712, EC 2.5.1.3). Catalysed by thiamine-phosphate pyrophosphorylase: LJPFL01_0206.
9) Thiamin monophosphate <=> Thiamin diphosphate. ATP + Thiamin monophosphate <=> ADP + Thiamin diphosphate (R00617, EC 2.7.4.16). Catalysed by thiamine-monophosphate kinase: LJPFL01_0963.

[Deoxyribonucleotide biosynthesis, ADP/GDP/CDP/UDP => dATP/dGTP/dCTP/dUTP (module M00053, complete in this genome)]
1) ADP <=> dADP. dADP + Thioredoxin disulfide + H2O <=> Thioredoxin + ADP (R02017, EC 1.17.4.1). Catalysed by ribonucleoside-diphosphate reductase alpha chain: LJPFL01_2872, LJPFL01_3196; ribonucleoside-diphosphate reductase beta chain: LJPFL01_2873, LJPFL01_3197.
2) dADP <=> dATP. ATP + dADP <=> ADP + dATP (R01137, EC 2.7.4.6). Catalysed by nucleoside-diphosphate kinase: LJPFL01_3058.
3) New starting compound: GDP <=> dGDP. dGDP + Thioredoxin disulfide + H2O <=> GDP + Thioredoxin (R02019, EC 1.17.4.1). Catalysed by ribonucleoside-diphosphate reductase alpha chain: LJPFL01_2872, LJPFL01_3196; ribonucleoside-diphosphate reductase beta chain: LJPFL01_2873, LJPFL01_3197.
4) dGDP <=> dGTP. ATP + dGDP <=> ADP + dGTP (R01857, EC 2.7.4.6). Catalysed by nucleoside-diphosphate kinase: LJPFL01_3058.
5) New starting compound: CDP <=> dCDP. dCDP + Thioredoxin disulfide + H2O <=> Thioredoxin + CDP (R02024, EC 1.17.4.1). Catalysed by ribonucleoside-diphosphate reductase alpha chain: LJPFL01_2872, LJPFL01_3196; ribonucleoside-diphosphate reductase beta chain: LJPFL01_2873, LJPFL01_3197.
6) dCDP <=> dCTP. ATP + dCDP <=> ADP + dCTP (R02326, EC 2.7.4.6). Catalysed by nucleoside-diphosphate kinase: LJPFL01_3058.
7) New starting compound: UDP <=> dUDP. dUDP + Thioredoxin disulfide + H2O <=> Thioredoxin + UDP (R02018, EC 1.17.4.1). Catalysed by ribonucleoside-diphosphate reductase alpha chain: LJPFL01_2872, LJPFL01_3196; ribonucleoside-diphosphate reductase beta chain: LJPFL01_2873, LJPFL01_3197.
8) dUDP <=> dUTP. ATP + dUDP <=> ADP + dUTP (R02331, EC 2.7.4.6). Catalysed by nucleoside-diphosphate kinase: LJPFL01_3058.

[KDO2-lipid A biosynthesis, Raetz pathway, LpxL-LpxM type (module M00060, complete in this genome)]
1) UDP-N-acetyl-alpha-D-glucosamine <=> UDP-3-O-(3-hydroxytetradecanoyl)-N-acetylglucosamine. (3R)-3-Hydroxytetradecanoyl-[acyl-carrier protein] + UDP-N-acetyl-alpha-D-glucosamine <=> Acyl-carrier protein + UDP-3-O-(3-hydroxytetradecanoyl)-N-acetylglucosamine (R04567, EC 2.3.1.129). Catalysed by UDP-N-acetylglucosamine acyltransferase: LJPFL01_0808.
2) UDP-3-O-(3-hydroxytetradecanoyl)-N-acetylglucosamine <=> UDP-3-O-(3-hydroxytetradecanoyl)-D-glucosamine. UDP-3-O-(3-hydroxytetradecanoyl)-N-acetylglucosamine + H2O <=> UDP-3-O-(3-hydroxytetradecanoyl)-D-glucosamine + Acetate (R04587, EC 3.5.1.108). Catalysed by UDP-3-O-[3-hydroxymyristoyl] N-acetylglucosamine deacetylase: LJPFL01_0732.
3) UDP-3-O-(3-hydroxytetradecanoyl)-D-glucosamine <=> UDP-2,3-bis(3-hydroxytetradecanoyl)glucosamine. UDP-3-O-(3-hydroxytetradecanoyl)-D-glucosamine + (3R)-3-Hydroxytetradecanoyl-[acyl-carrier protein] <=> UDP-2,3-bis(3-hydroxytetradecanoyl)glucosamine + Acyl-carrier protein (R04550, EC 2.3.1.191). Catalysed by UDP-3-O-[3-hydroxymyristoyl] glucosamine N-acyltransferase: LJPFL01_0806.
4) UDP-2,3-bis(3-hydroxytetradecanoyl)glucosamine <=> Lipid X. UDP-2,3-bis(3-hydroxytetradecanoyl)glucosamine + H2O <=> UMP + Lipid X (R04549, EC 3.6.1.54). Catalysed by UDP-2,3-diacylglucosamine hydrolase: LJPFL01_1066.
5) UDP-2,3-bis(3-hydroxytetradecanoyl)glucosamine + Lipid X <=> Lipid A disaccharide. UDP-2,3-bis(3-hydroxytetradecanoyl)glucosamine + Lipid X <=> UDP + Lipid A disaccharide (R04606, EC 2.4.1.182). Catalysed by lipid-A-disaccharide synthase: LJPFL01_0809.
6) Lipid A disaccharide <=> 2,3,2'3'-Tetrakis(3-hydroxytetradecanoyl)-D-glucosaminyl-1,6-beta-D-glucosamine 1,4'-bisphosphate. ATP + Lipid A disaccharide <=> ADP + 2,3,2'3'-Tetrakis(3-hydroxytetradecanoyl)-D-glucosaminyl-1,6-beta-D-glucosamine 1,4'-bisphosphate (R04657, EC 2.7.1.130). Catalysed by tetraacyldisaccharide 4'-kinase: LJPFL01_1473.
7) 2,3,2'3'-Tetrakis(3-hydroxytetradecanoyl)-D-glucosaminyl-1,6-beta-D-glucosamine 1,4'-bisphosphate <=> 3-Deoxy-D-manno-octulosonyl-lipid IV(A). 2,3,2'3'-Tetrakis(3-hydroxytetradecanoyl)-D-glucosaminyl-1,6-beta-D-glucosamine 1,4'-bisphosphate + CMP-3-deoxy-D-manno-octulosonate <=> 3-Deoxy-D-manno-octulosonyl-lipid IV(A) + CMP (R04658, EC 2.4.99.12). Catalysed by 3-deoxy-D-manno-octulosonic-acid transferase: LJPFL01_0099.
8) 3-Deoxy-D-manno-octulosonyl-lipid IV(A) <=> KDO2-lipid IVA. 3-Deoxy-D-manno-octulosonyl-lipid IV(A) + CMP-3-deoxy-D-manno-octulosonate <=> KDO2-lipid IVA + CMP (R05074, EC 2.4.99.13). Catalysed by 3-deoxy-D-manno-octulosonic-acid transferase: LJPFL01_0099.
9) KDO2-lipid IVA <=> Lauroyl-KDO2-lipid IV(A). Reaction R05146. No gene is listed for this step.
10) Lauroyl-KDO2-lipid IV(A) <=> KDO2-lipid A. Reaction R05075. No gene is listed for this step.

[Gluconeogenesis, oxaloacetate => fructose-6P (module M00003, complete in this genome)]
1) Oxaloacetate <=> Phosphoenolpyruvate. ATP + Oxaloacetate <=> ADP + Phosphoenolpyruvate + CO2 (R00341, EC 4.1.1.49). Catalysed by phosphoenolpyruvate carboxykinase (ATP): LJPFL01_3921.
2) Phosphoenolpyruvate <=> 2-Phospho-D-glycerate. Reaction R00658 (LJPFL01_3293), as in step 9 of module M00001.
3) 2-Phospho-D-glycerate <=> 3-Phospho-D-glycerate. Reaction R01518 (LJPFL01_1306, LJPFL01_0116, LJPFL01_0634), as in step 8 of module M00001.
4) 3-Phospho-D-glycerate <=> 3-Phospho-D-glyceroyl phosphate. Reaction R01512 (LJPFL01_3415), as in step 7 of module M00001.
5) 3-Phospho-D-glyceroyl phosphate <=> D-Glyceraldehyde 3-phosphate. Reaction R01061 (LJPFL01_1703, LJPFL01_2023, LJPFL01_2413), as in step 6 of module M00001.
6) D-Glyceraldehyde 3-phosphate <=> Glycerone phosphate. Reaction R01015 (LJPFL01_4180), as in step 5 of module M00001.
7) Glycerone phosphate + D-Glyceraldehyde 3-phosphate <=> D-Fructose 1,6-bisphosphate. Reaction R01068 (LJPFL01_0338, LJPFL01_3414, LJPFL01_2766), as in step 4 of module M00001.
8) D-Fructose 1,6-bisphosphate <=> D-Fructose 6-phosphate. D-Fructose 1,6-bisphosphate + H2O <=> D-Fructose 6-phosphate + Orthophosphate (R00762, EC 3.1.3.11). Catalysed by fructose-1,6-bisphosphatase II: LJPFL01_4176; fructose-1,6-bisphosphatase I: LJPFL01_0468.

[Siroheme biosynthesis, glutamyl-tRNA => siroheme (module M00846, complete in this genome)]
1) L-Glutamyl-tRNA(Glu) <=> (S)-4-Amino-5-oxopentanoate. Reaction R04109 (LJPFL01_2374), as in step 2 of module M00121.
2) (S)-4-Amino-5-oxopentanoate <=> 5-Aminolevulinate. Reaction R02272 (LJPFL01_0783), as in step 3 of module M00121.
3) 5-Aminolevulinate <=> Porphobilinogen. Reaction R00036 (LJPFL01_0911), as in step 4 of module M00121.
4) Porphobilinogen <=> Hydroxymethylbilane. Reaction R00084 (LJPFL01_4106), as in step 5 of module M00121.
5) Hydroxymethylbilane <=> Uroporphyrinogen III. Reaction R03165 (LJPFL01_4107), as in step 6 of module M00121.
6) Uroporphyrinogen III <=> Precorrin 2. 2 S-Adenosyl-L-methionine + Uroporphyrinogen III <=> 2 S-Adenosyl-L-homocysteine + Precorrin 2 (R03194, EC 2.1.1.107). Catalysed by uroporphyrin-III C-methyltransferase / precorrin-2 dehydrogenase / sirohydrochlorin ferrochelatase: LJPFL01_3900; uroporphyrin-III C-methyltransferase: LJPFL01_4108.
7) Precorrin 2 <=> Sirohydrochlorin. Precorrin 2 + NAD+ <=> Sirohydrochlorin + NADH + H+ (R03947, EC 1.3.1.76). Catalysed by uroporphyrin-III C-methyltransferase / precorrin-2 dehydrogenase / sirohydrochlorin ferrochelatase: LJPFL01_3900.
8) Sirohydrochlorin <=> Siroheme. Siroheme + 2 H+ <=> Fe2+ + Sirohydrochlorin (R02864, EC 4.99.1.4). Catalysed by uroporphyrin-III C-methyltransferase / precorrin-2 dehydrogenase / sirohydrochlorin ferrochelatase: LJPFL01_3900.

[Ubiquinone biosynthesis, O2-independent, prokaryotes, chorismate (+ polyprenyl-PP) => ubiquinol (module M00989, complete in this genome)]
1) Chorismate <=> 4-Hydroxybenzoate. Reaction R01302 (LJPFL01_0243), as in step 1 of module M00117.
2) 4-Hydroxybenzoate + all-trans-Polyprenyl diphosphate <=> 4-Hydroxy-3-polyprenylbenzoate. Reaction R05000 (LJPFL01_0244), as in step 2 of module M00117.
3) 4-Hydroxy-3-polyprenylbenzoate <=> 2-Polyprenylphenol. Reaction R04985 (LJPFL01_4068, LJPFL01_2933), as in step 3 of module M00117.
4) 2-Polyprenylphenol <=> 2-Polyprenyl-6-hydroxyphenol. 2-Polyprenylphenol + Prephenate + Acceptor <=> 2-Polyprenyl-6-hydroxyphenol + Phenylpyruvate + CO2 + Reduced acceptor (R13439, EC 1.97.1.15). Catalysed by 2-(all-trans-polyprenyl)phenol 6-hydroxylase (prephenate) UbiU: LJPFL01_3698; 2-(all-trans-polyprenyl)phenol 6-hydroxylase (prephenate) UbiV: LJPFL01_3699.
5) 2-Polyprenyl-6-hydroxyphenol <=> 2-Polyprenyl-6-methoxyphenol. Reaction R08769 (LJPFL01_2871), as in step 5 of module M00117.
6) 2-Polyprenyl-6-methoxyphenol <=> 2-Methoxy-6-all-trans-polyprenyl-1,4-benzoquinol. 2-Polyprenyl-6-methoxyphenol + Prephenate + Acceptor <=> 2-Methoxy-6-all-trans-polyprenyl-1,4-benzoquinol + Phenylpyruvate + CO2 + Reduced acceptor (R13440, EC 1.97.1.15). Catalysed by 2-(all-trans-polyprenyl)phenol 6-hydroxylase (prephenate) UbiU: LJPFL01_3698; 2-(all-trans-polyprenyl)phenol 6-hydroxylase (prephenate) UbiV: LJPFL01_3699.
7) 2-Methoxy-6-all-trans-polyprenyl-1,4-benzoquinol <=> 5-Methoxy-2-methyl-3-(all-trans-polyprenyl)benzene-1,4-diol. Reaction R09737 (LJPFL01_4076), as in step 7 of module M00117.
8) 5-Methoxy-2-methyl-3-(all-trans-polyprenyl)benzene-1,4-diol <=> 3-Demethylubiquinol. 5-Methoxy-2-methyl-3-(all-trans-polyprenyl)benzene-1,4-diol + Prephenate + Acceptor <=> 3-Demethylubiquinol + Phenylpyruvate + CO2 + Reduced acceptor (R13441, EC 1.97.1.15). Catalysed by 2-(all-trans-polyprenyl)phenol 6-hydroxylase (prephenate) UbiU: LJPFL01_3698; 2-(all-trans-polyprenyl)phenol 6-hydroxylase (prephenate) UbiV: LJPFL01_3699.
9) 3-Demethylubiquinol <=> Ubiquinol. Reaction R12657 (LJPFL01_2871), as in step 9 of module M00117.

[PreQ1 biosynthesis, GTP => 7-Aminomethyl-7-deazaguanine (module M00988, complete in this genome)]
1) GTP <=> Formamidopyrimidine nucleoside triphosphate. Reaction R00428 (LJPFL01_2818), as in step 1 of module M00126.
2) Formamidopyrimidine nucleoside triphosphate <=> 2,5-Diaminopyrimidine nucleoside triphosphate. Reaction R05046 (LJPFL01_2818), as in step 2 of module M00126.
3) 2,5-Diaminopyrimidine nucleoside triphosphate <=> 2,5-Diamino-6-(5'-triphosphoryl-3',4'-trihydroxy-2'-oxopentyl)-amino-4-oxopyrimidine. Reaction R05048 (LJPFL01_2818), as in step 3 of module M00126.
4) 2,5-Diamino-6-(5'-triphosphoryl-3',4'-trihydroxy-2'-oxopentyl)-amino-4-oxopyrimidine <=> 7,8-Dihydroneopterin 3'-triphosphate. Reaction R04639 (LJPFL01_2818), as in step 4 of module M00126.
5) 7,8-Dihydroneopterin 3'-triphosphate <=> 6-Carboxy-5,6,7,8-tetrahydropterin. 7,8-Dihydroneopterin 3'-triphosphate + H2O <=> 6-Carboxy-5,6,7,8-tetrahydropterin + Acetaldehyde + Triphosphate (R09959, EC 4.1.2.50). Catalysed by 6-pyruvoyltetrahydropterin/6-carboxytetrahydropterin synthase: LJPFL01_3278.
6) 6-Carboxy-5,6,7,8-tetrahydropterin <=> 7-Carboxy-7-carbaguanine. 6-Carboxy-5,6,7,8-tetrahydropterin <=> 7-Carboxy-7-carbaguanine + Ammonia (R10002, EC 4.3.99.3). Catalysed by 7-carboxy-7-deazaguanine synthase: LJPFL01_3289.
7) 7-Carboxy-7-carbaguanine <=> 7-Cyano-7-carbaguanine. 2 ATP + Ammonia + 7-Carboxy-7-carbaguanine <=> 2 AMP + 2 Diphosphate + 7-Cyano-7-carbaguanine (R09978, EC 6.3.4.20). Catalysed by 7-cyano-7-deazaguanine synthase: LJPFL01_0993.
8) 7-Cyano-7-carbaguanine <=> 7-Aminomethyl-7-carbaguanine. 7-Aminomethyl-7-carbaguanine + 2 NADP+ <=> 7-Cyano-7-carbaguanine + 2 NADPH + 2 H+ (R07605, EC 1.7.1.13). Catalysed by 7-cyano-7-deazaguanine reductase: LJPFL01_3309.

[Shikimate pathway, phosphoenolpyruvate + erythrose-4P => chorismate (module M00022, complete in this genome)]
1) Phosphoenolpyruvate + D-Erythrose 4-phosphate <=> 2-Dehydro-3-deoxy-D-arabino-heptonate 7-phosphate. Phosphoenolpyruvate + D-Erythrose 4-phosphate + H2O <=> 2-Dehydro-3-deoxy-D-arabino-heptonate 7-phosphate + Orthophosphate (R01826, EC 2.5.1.54). Catalysed by 3-deoxy-7-phosphoheptulonate synthase: LJPFL01_1305, LJPFL01_1773, LJPFL01_3135.
2) 2-Dehydro-3-deoxy-D-arabino-heptonate 7-phosphate <=> 3-Dehydroquinate. 2-Dehydro-3-deoxy-D-arabino-heptonate 7-phosphate <=> 3-Dehydroquinate + Orthophosphate (R03083, EC 4.2.3.4). Catalysed by 3-dehydroquinate synthase: LJPFL01_3907.
3) 3-Dehydroquinate <=> 3-Dehydroshikimate. 3-Dehydroquinate <=> 3-Dehydroshikimate + H2O (R03084, EC 4.2.1.10). Catalysed by 3-dehydroquinate dehydratase II: LJPFL01_3797.
4) 3-Dehydroshikimate <=> Shikimate. Shikimate + NADP+ <=> 3-Dehydroshikimate + NADPH + H+ (R02413, EC 1.1.1.25). Catalysed by shikimate dehydrogenase: LJPFL01_3818.
5) Shikimate <=> Shikimate 3-phosphate. ATP + Shikimate <=> ADP + Shikimate 3-phosphate (R02412, EC 2.7.1.71). Catalysed by shikimate kinase: LJPFL01_0932, LJPFL01_3908.
6) Shikimate 3-phosphate <=> 5-O-(1-Carboxyvinyl)-3-phosphoshikimate. Phosphoenolpyruvate + Shikimate 3-phosphate <=> Orthophosphate + 5-O-(1-Carboxyvinyl)-3-phosphoshikimate (R03460, EC 2.5.1.19). Catalysed by 3-phosphoshikimate 1-carboxyvinyltransferase: LJPFL01_1467.
7) 5-O-(1-Carboxyvinyl)-3-phosphoshikimate <=> Chorismate. 5-O-(1-Carboxyvinyl)-3-phosphoshikimate <=> Chorismate + Orthophosphate (R01714, EC 4.2.3.5). Catalysed by chorismate synthase: LJPFL01_2952.

[Pyridoxal phosphate biosynthesis, erythrose-4P => pyridoxal-P (module M00124, complete in this genome)]
1) D-Erythrose 4-phosphate <=> 4-Phospho-D-erythronate. D-Erythrose 4-phosphate + NAD+ + H2O <=> 4-Phospho-D-erythronate + NADH + H+ (R01825, EC 1.2.1.72). Catalysed by D-erythrose 4-phosphate dehydrogenase: LJPFL01_3416.
2) 4-Phospho-D-erythronate <=> 2-Oxo-3-hydroxy-4-phosphobutanoate. 4-Phospho-D-erythronate + NAD+ <=> 2-Oxo-3-hydroxy-4-phosphobutanoate + NADH + H+ (R04210, EC 1.1.1.290). Catalysed by erythronate-4-phosphate dehydrogenase: LJPFL01_2942.
3) 2-Oxo-3-hydroxy-4-phosphobutanoate <=> O-Phospho-4-hydroxy-L-threonine. O-Phospho-4-hydroxy-L-threonine + 2-Oxoglutarate <=> 2-Oxo-3-hydroxy-4-phosphobutanoate + L-Glutamate (R05085, EC 2.6.1.52). Catalysed by phosphoserine aminotransferase: LJPFL01_1466.
4) O-Phospho-4-hydroxy-L-threonine <=> 2-Amino-3-oxo-4-phosphonooxybutyrate. O-Phospho-4-hydroxy-L-threonine + NAD+ <=> 2-Amino-3-oxo-4-phosphonooxybutyrate + NADH + H+ (R05681, EC 1.1.1.262). Catalysed by 4-hydroxythreonine-4-phosphate dehydrogenase: LJPFL01_0691.
5) 2-Amino-3-oxo-4-phosphonooxybutyrate <=> 3-Amino-2-oxopropyl phosphate. 2-Amino-3-oxo-4-phosphonooxybutyrate <=> 3-Amino-2-oxopropyl phosphate + CO2 (R07406, EC 1.1.1.262). Catalysed by 4-hydroxythreonine-4-phosphate dehydrogenase: LJPFL01_0691.
6) 3-Amino-2-oxopropyl phosphate <=> Pyridoxine phosphate. 3-Amino-2-oxopropyl phosphate + 1-Deoxy-D-xylulose 5-phosphate <=> Pyridoxine phosphate + Orthophosphate + 2 H2O (R05838, EC 2.6.99.2). Catalysed by pyridoxine 5-phosphate synthase: LJPFL01_3105.
7) Pyridoxine phosphate <=> Pyridoxal phosphate. Pyridoxine phosphate + Oxygen <=> Hydrogen peroxide + Pyridoxal phosphate (R00278, EC 1.4.3.5). Catalysed by pyridoxamine 5'-phosphate oxidase: LJPFL01_1870.

[UDP-MurNAc biosynthesis, Fru-6P => UDP-MurNAc (module M00995, complete in this genome)]
1) D-Fructose 6-phosphate <=> D-Glucosamine 6-phosphate. L-Glutamine + D-Fructose 6-phosphate <=> L-Glutamate + D-Glucosamine 6-phosphate (R00768, EC 2.6.1.16). Catalysed by glutamine---fructose-6-phosphate transaminase (isomerizing): LJPFL01_4269.
2) D-Glucosamine 6-phosphate <=> alpha-D-Glucosamine 1-phosphate. alpha-D-Glucosamine 1-phosphate <=> D-Glucosamine 6-phosphate (R02060, EC 5.4.2.10). Catalysed by phosphoglucosamine mutase: LJPFL01_3713.
3) alpha-D-Glucosamine 1-phosphate <=> N-Acetyl-alpha-D-glucosamine 1-phosphate. Acetyl-CoA + alpha-D-Glucosamine 1-phosphate <=> CoA + N-Acetyl-alpha-D-glucosamine 1-phosphate (R05332, EC 2.3.1.157). Catalysed by bifunctional UDP-N-acetylglucosamine pyrophosphorylase / glucosamine-1-phosphate N-acetyltransferase: LJPFL01_4268.
4) N-Acetyl-alpha-D-glucosamine 1-phosphate <=> UDP-N-acetyl-alpha-D-glucosamine. UTP + N-Acetyl-alpha-D-glucosamine 1-phosphate <=> Diphosphate + UDP-N-acetyl-alpha-D-glucosamine (R00416, EC 2.7.7.23). Catalysed by bifunctional UDP-N-acetylglucosamine pyrophosphorylase / glucosamine-1-phosphate N-acetyltransferase: LJPFL01_4268.
5) UDP-N-acetyl-alpha-D-glucosamine <=> UDP-N-acetyl-3-(1-carboxyvinyl)-D-glucosamine. Phosphoenolpyruvate + UDP-N-acetyl-alpha-D-glucosamine <=> UDP-N-acetyl-3-(1-carboxyvinyl)-D-glucosamine + Orthophosphate (R00660, EC 2.5.1.7). Catalysed by UDP-N-acetylglucosamine 1-carboxyvinyltransferase: LJPFL01_3728.
